Prevotella_28 (cgj-tang/MAMBO_MCMC_run): Valine, leucine and isoleucine degradation
Organism: an organism or community that the file does not name
3 reactions and 1 gene.
The model file names no subsystems; reactions are grouped by the subsystem or pathway that their identifiers have in BiGG, VMH, KEGG or MetaCyc, so a group may be only a fragment of its pathway.

reaction | equation | compartment | EC | gene rule | PMID
rxn00806_c0: L-Leucine:2-oxoglutarate aminotransferase | 2-Oxoglutarate + L-Leucine ⇌ L-Glutamate + 4MOP | cytosol_0 | 2.6.1.42, 2.6.1.6, 2.6.1.67 | kb|g.2777.peg.2057 | -
rxn01575_c0: L-Isoleucine:2-oxoglutarate aminotransferase | 2-Oxoglutarate + L-Isoleucine ⇌ L-Glutamate + 3MOP | cytosol_0 | 2.6.1.42 | kb|g.2777.peg.2057 | -
rxn00903_c0: L-Valine:2-oxoglutarate aminotransferase | 2-Oxoglutarate + L-Valine ⇌ L-Glutamate + 3-Methyl-2-oxobutanoate | cytosol_0 | 2.6.1.42, 2.6.1.6 | kb|g.2777.peg.2057 | -